model (SysBioChalmers/EnzymeConstrained_humanModels): Beta oxidation of odd-chain fatty acids (mitochondrial)
Organism: Homo sapiens
38 reactions and 11 genes.

1. Medium-Chain Acyl Coenzyme A Dehydrogenase, EC 1.3.8.7, 1.3.8.8, 1.3.8.9, 1.3.99.-
   FAD + heneicosanoyl-CoA -> (2E)-heneicosenoyl-CoA + FADH2  (mitochondria)
   Genes: ACADVL or ACADM or ACAD9

2. Enoyl Coenzyme A Hydratase, EC 4.2.1.17
   (2E)-heneicosenoyl-CoA + H2O -> 3-hydroxyheneicosanoyl-CoA  (mitochondria)
   Genes: HADHA and EHHADH and ECHS1

3. 3-Hydroxyacyl Coenzyme A Dehydrogenase, EC 1.1.1.35, 1.1.1.211
   3-hydroxyheneicosanoyl-CoA + NAD+ -> 3-oxoheneicosanoyl-CoA + H+ + NADH  (mitochondria)
   Genes: HSD17B10 and HADHA and HADH

4. Acetyl Coenzyme A C-Acyltransferase, EC 2.3.1.16, 1.1.1.211
   3-oxoheneicosanoyl-CoA + CoA -> acetyl-CoA + nonadecanoyl-CoA  (mitochondria)
   Genes: HADHA and HADHB and ACAA2

5. Medium-Chain Acyl Coenzyme A Dehydrogenase, EC 1.3.8.7, 1.3.8.8, 1.3.8.9, 1.3.99.-
   FAD + nonadecanoyl-CoA -> (2E)-nonadecenoyl-CoA + FADH2  (mitochondria)
   Genes: ACADVL or ACADM or ACAD9

6. Enoyl Coenzyme A Hydratase, EC 4.2.1.17
   (2E)-nonadecenoyl-CoA + H2O -> 3-hydroxynonadecanoyl-CoA  (mitochondria)
   Genes: HADHA and EHHADH and ECHS1

7. 3-Hydroxyacyl Coenzyme A Dehydrogenase, EC 1.1.1.35, 1.1.1.211
   3-hydroxynonadecanoyl-CoA + NAD+ -> 3-oxononadecanoyl-CoA + H+ + NADH  (mitochondria)
   Genes: HSD17B10 and HADHA and HADH

8. Acetyl Coenzyme A C-Acyltransferase, EC 2.3.1.16, 1.1.1.211
   3-oxononadecanoyl-CoA + CoA -> acetyl-CoA + heptadecanoyl-CoA  (mitochondria)
   Genes: HADHA and HADHB and ACAA2

9. Medium-Chain Acyl Coenzyme A Dehydrogenase, EC 1.3.8.7, 1.3.8.8, 1.3.8.9, 1.3.99.-
   FAD + heptadecanoyl-CoA -> (2E)-heptadecenoyl-CoA + FADH2  (mitochondria)
   Genes: ACADVL or ACADM or ACAD9

10. Enoyl Coenzyme A Hydratase, EC 4.2.1.17
   (2E)-heptadecenoyl-CoA + H2O -> 3-hydroxyheptadecanoyl-CoA  (mitochondria)
   Genes: HADHA and EHHADH and ECHS1

11. 3-Hydroxyacyl Coenzyme A Dehydrogenase, EC 1.1.1.35, 1.1.1.211
   3-hydroxyheptadecanoyl-CoA + NAD+ -> 3-oxoheptadecanoyl-CoA + H+ + NADH  (mitochondria)
   Genes: HSD17B10 and HADHA and HADH

12. Acetyl Coenzyme A C-Acyltransferase, EC 2.3.1.16, 1.1.1.211
   3-oxoheptadecanoyl-CoA + CoA -> acetyl-CoA + pentadecanoyl-CoA  (mitochondria)
   Genes: HADHA and HADHB and ACAA2

13. Medium-Chain Acyl Coenzyme A Dehydrogenase, EC 1.3.8.7, 1.3.8.8, 1.3.8.9, 1.3.99.-
   FAD + pentadecanoyl-CoA -> (2E)-pentadecenoyl-CoA + FADH2  (mitochondria)
   Genes: ACADVL or ACADM or ACAD9

14. Enoyl Coenzyme A Hydratase, EC 4.2.1.17
   (2E)-pentadecenoyl-CoA + H2O -> 3-hydroxypentadecanoyl-CoA  (mitochondria)
   Genes: HADHA and EHHADH and ECHS1

15. 3-Hydroxyacyl Coenzyme A Dehydrogenase, EC 1.1.1.35, 1.1.1.211
   3-hydroxypentadecanoyl-CoA + NAD+ -> 3-oxopentadecanoyl-CoA + H+ + NADH  (mitochondria)
   Genes: HSD17B10 and HADHA and HADH

16. Acetyl Coenzyme A C-Acyltransferase, EC 2.3.1.16, 1.1.1.211
   3-oxopentadecanoyl-CoA + CoA -> acetyl-CoA + tridecanoyl-CoA  (mitochondria)
   Genes: HADHA and HADHB and ACAA2

17. Medium-Chain Acyl Coenzyme A Dehydrogenase, EC 1.3.8.7, 1.3.8.8, 1.3.8.9, 1.3.99.-
   FAD + tridecanoyl-CoA -> (2E)-tridecenoyl-CoA + FADH2  (mitochondria)
   Genes: ACADVL or ACADM or ACAD9

18. Enoyl Coenzyme A Hydratase, EC 4.2.1.17
   (2E)-tridecenoyl-CoA + H2O -> 3-hydroxytridecanoyl-CoA  (mitochondria)
   Genes: HADHA and EHHADH and ECHS1

19. 3-Hydroxyacyl Coenzyme A Dehydrogenase, EC 1.1.1.35, 1.1.1.211
   3-hydroxytridecanoyl-CoA + NAD+ -> 3-oxotridecanoyl-CoA + H+ + NADH  (mitochondria)
   Genes: HSD17B10 and HADHA and HADH

20. Acetyl Coenzyme A C-Acyltransferase, EC 2.3.1.16, 1.1.1.211
   3-oxotridecanoyl-CoA + CoA -> acetyl-CoA + undecanoyl-CoA  (mitochondria)
   Genes: HADHA and HADHB and ACAA2

21. Medium-Chain Acyl Coenzyme A Dehydrogenase, EC 1.3.8.7, 1.3.99.-
   FAD + undecanoyl-CoA -> (2E)-undecenoyl-CoA + FADH2  (mitochondria)
   Genes: ACADM or ACAD9

22. Enoyl Coenzyme A Hydratase, EC 4.2.1.17
   (2E)-undecenoyl-CoA + H2O -> 3-hydroxyundecanoyl-CoA  (mitochondria)
   Genes: HADHA and EHHADH and ECHS1

23. 3-Hydroxyacyl Coenzyme A Dehydrogenase, EC 1.1.1.35, 1.1.1.211
   3-hydroxyundecanoyl-CoA + NAD+ -> 3-oxoundecanoyl-CoA + H+ + NADH  (mitochondria)
   Genes: HSD17B10 and HADHA and HADH

24. Acetyl Coenzyme A C-Acyltransferase, EC 2.3.1.16, 1.1.1.211
   3-oxoundecanoyl-CoA + CoA -> acetyl-CoA + nonanoyl-CoA  (mitochondria)
   Genes: HADHA and HADHB and ACAA2

25. Medium-Chain Acyl Coenzyme A Dehydrogenase, EC 1.3.8.7, 1.3.99.-
   FAD + nonanoyl-CoA -> (2E)-nonenoyl-CoA + FADH2  (mitochondria)
   Genes: ACADM or ACAD9

26. Enoyl Coenzyme A Hydratase, EC 4.2.1.17
   (2E)-nonenoyl-CoA + H2O -> 3-hydroxynonanoyl-CoA  (mitochondria)
   Genes: HADHA and EHHADH and ECHS1

27. 3-Hydroxyacyl Coenzyme A Dehydrogenase, EC 1.1.1.35, 1.1.1.211
   3-hydroxynonanoyl-CoA + NAD+ -> 3-oxononanoyl-CoA + H+ + NADH  (mitochondria)
   Genes: HSD17B10 and HADHA and HADH

28. Acetyl Coenzyme A C-Acyltransferase, EC 2.3.1.16, 1.1.1.211
   3-oxononanoyl-CoA + CoA -> acetyl-CoA + heptanoyl-CoA  (mitochondria)
   Genes: HADHA and HADHB and ACAA2

29. Medium-Chain Acyl Coenzyme A Dehydrogenase, EC 1.3.8.7, 1.3.99.-
   FAD + heptanoyl-CoA -> (2E)-heptenoyl-CoA + FADH2  (mitochondria)
   Genes: ACADM or ACAD9

30. Enoyl Coenzyme A Hydratase, EC 4.2.1.17
   (2E)-heptenoyl-CoA + H2O -> 3-hydroxyheptanoyl-CoA  (mitochondria)
   Genes: HADHA and EHHADH and ECHS1

31. 3-Hydroxyacyl Coenzyme A Dehydrogenase, EC 1.1.1.35, 1.1.1.211
   3-hydroxyheptanoyl-CoA + NAD+ -> 3-oxoheptanoyl-CoA + H+ + NADH  (mitochondria)
   Genes: HSD17B10 and HADHA and HADH

32. Acetyl Coenzyme A C-Acyltransferase, EC 2.3.1.16, 1.1.1.211
   3-oxoheptanoyl-CoA + CoA -> acetyl-CoA + pentanoyl-CoA  (mitochondria)
   Genes: HADHA and HADHB and ACAA2

33. 2-Methyl-Branched-Chain-Enoyl Coenzyme A Reductase, EC 1.3.8.5
   FAD + pentanoyl-CoA -> (2E)-pentenoyl-CoA + FADH2  (mitochondria)
   Genes: ACADSB

34. Enoyl Coenzyme A Hydratase, EC 4.2.1.17
   (2E)-pentenoyl-CoA + H2O -> 3-hydroxypentanoyl-CoA  (mitochondria)
   Genes: HADHA and EHHADH and ECHS1

35. 3-Hydroxyacyl Coenzyme A Dehydrogenase, EC 1.1.1.35, 1.1.1.211
   3-hydroxypentanoyl-CoA + NAD+ -> 3-oxopentanoyl-CoA + H+ + NADH  (mitochondria)
   Genes: HSD17B10 and HADHA and HADH

36. Acetyl Coenzyme A C-Acyltransferase, EC 2.3.1.16, 1.1.1.211
   3-oxopentanoyl-CoA + CoA -> acetyl-CoA + propanoyl-CoA  (mitochondria)
   Genes: HADHA and HADHB and ACAA2

37. HMR 3396
   (10Z)-heptadecenoyl-CoA + 7 CoA + 6 FAD + 7 H2O + 7 NAD+ -> 7 acetyl-CoA + 6 FADH2 + 7 H+ + 7 NADH + propanoyl-CoA  (mitochondria)

38. HMR 3397
   9-heptadecenoyl-CoA + 7 CoA + 6 FAD + 7 H2O + 7 NAD+ -> 7 acetyl-CoA + 6 FADH2 + 7 H+ + 7 NADH + propanoyl-CoA  (mitochondria)

Genes: ACADVL, ACADM, ACAD9, HADHA, EHHADH, ECHS1, HSD17B10, HADH, HADHB, ACAA2, ACADSB